One subsystem of SRR9274875.asm1 (Gibbons-Lab/2021_microbiome_course_data), a genome-scale metabolic model of an organism or community that the file does not name: 28 reactions and 31 genes.
The model file names no subsystems; reactions are grouped by the subsystem or pathway that their identifiers have in BiGG, VMH, KEGG or MetaCyc, so a group may be only a fragment of its pathway.

1. Adenylosuccinate synthase, EC 6.3.4.4
   L-Aspartate + GTP + IMP → N6-(1,2-Dicarboxyethyl)-AMP + GDP + 2 H+ + Phosphate  (cytosol)
   Genes: k141_0_74
   Rhea 15753, 15754; KEGG R01135; MetaNetX MNXR95495

2. Adenylsuccinate lyase, EC 4.3.2.2
   N6-(1,2-Dicarboxyethyl)-AMP ⇌ AMP + Fumarate  (cytosol)
   Genes: k141_14_144 or k141_42_1
   Rhea 16853, 16854; KEGG R01083; MetaNetX MNXR95493

3. Adenylosuccinate lyase, EC 4.3.2.2
   (S)-2-[5-Amino-1-(5-phospho-D-ribosyl)imidazole-4-carboxamido]succinate ⇌ 5-Amino-1-(5-Phospho-D-ribosyl)imidazole-4-carboxamide + Fumarate  (cytosol)
   Genes: k141_14_144 or k141_42_1
   Rhea 23920, 23921; KEGG R04559; MetaNetX MNXR108966

4. Phosphoribosylaminoimidazolecarboxamide formyltransferase, EC 2.1.2.3
   10-Formyltetrahydrofolate + 5-Amino-1-(5-Phospho-D-ribosyl)imidazole-4-carboxamide ⇌ 5-Formamido-1-(5-phospho-D-ribosyl)imidazole-4-carboxamide + 5,6,7,8-Tetrahydrofolate  (cytosol)
   Genes: k141_35_1
   Rhea 22192, 22193; KEGG R04560; MetaNetX MNXR95639

5. IMP cyclohydrolase, EC 2.1.2.3, 3.5.4.10
   H2O + IMP ⇌ 5-Formamido-1-(5-phospho-D-ribosyl)imidazole-4-carboxamide  (cytosol)
   Genes: k141_35_1
   Rhea 18445, 18446; KEGG R01127; MetaNetX MNXR100783

6. Phosphoribosylglycinamide formyltransferase, EC 2.1.2.2
   10-Formyltetrahydrofolate + N1-(5-Phospho-D-ribosyl)glycinamide ⇌ N2-Formyl-N1-(5-phospho-D-ribosyl)glycinamide + H+ + 5,6,7,8-Tetrahydrofolate  (cytosol)
   Genes: k141_51_10 or k141_51_11 or k141_51_4
   Rhea 15053, 15054; KEGG R04325; MetaNetX MNXR99623

7. Phosphoribosylformylglycinamidine synthase, EC 6.3.5.3
   ATP + N2-Formyl-N1-(5-phospho-D-ribosyl)glycinamide + L-Glutamine + H2O → ADP + 2-(Formamido)-N1-(5-phospho-D-ribosyl)acetamidine + L-Glutamate + 2 H+ + Phosphate  (cytosol)
   Genes: k141_51_6
   Rhea 17129, 17130; MetaNetX MNXR138721

8. Phosphoribosylaminoimidazole synthase, EC 6.3.3.1
   ATP + 2-(Formamido)-N1-(5-phospho-D-ribosyl)acetamidine → ADP + 5-amino-1-(5-phospho-D-ribosyl)imidazole + H+ + Phosphate  (cytosol)
   Genes: k141_51_10 or k141_51_11
   Rhea 23032, 23033; MetaNetX MNXR138720

9. Phosphoribosylaminoimidazole carboxylase, EC 6.3.4.18
   5-amino-1-(5-phospho-D-ribosyl)imidazole + ATP + Bicarbonate → 5-phosphoribosyl-5-carboxyaminoimidazole + ADP + H+ + Phosphate  (cytosol)
   Genes: k141_51_14 or k141_51_15
   Rhea 19317, 19318; MetaNetX MNXR95644

10. Phosphoribosylaminoimidazole carboxylase (mutase rxn), EC 5.4.99.18
   5-amino-1-(5-phospho-D-ribosyl)imidazole-4-carboxylate ⇌ 5-phosphoribosyl-5-carboxyaminoimidazole  (cytosol)
   Genes: k141_51_15
   Rhea 13193, 13194; KEGG R07405; MetaNetX MNXR95645

11. Fumarate dependent DHORD, EC 1.3.98.1
   (S)-Dihydroorotate + Fumarate → Orotate + Succinate  (cytosol)
   Genes: k141_36_1
   Rhea 30059, 30060; KEGG R01867; MetaNetX MNXR97425

12. Orotate phosphoribosyltransferase, EC 2.4.2.10
   Orotidine 5'-phosphate + Diphosphate ⇌ Orotate + 5-Phospho-alpha-D-ribose 1-diphosphate  (cytosol)
   Genes: k141_35_46
   Rhea 10380, 10381; KEGG R01870; MetaNetX MNXR102231

13. Glutamine phosphoribosyldiphosphate amidotransferase, EC 2.4.2.14
   L-Glutamine + H2O + 5-Phospho-alpha-D-ribose 1-diphosphate → L-Glutamate + Diphosphate + 5-Phospho-beta-D-ribosylamine  (cytosol)
   Genes: k141_51_9
   Rhea 14905, 14906; KEGG R01072; MetaNetX MNXR100287

14. Phosphoribosylglycinamide synthase, EC 6.3.4.13
   ATP + Glycine + 5-Phospho-beta-D-ribosylamine ⇌ ADP + N1-(5-Phospho-D-ribosyl)glycinamide + H+ + Phosphate  (cytosol)
   Genes: k141_51_10 or k141_51_11
   KEGG R04144; MetaNetX MNXR103139

15. GAR transformylase-T, EC 2.1.2.-
   ATP + Formate + N1-(5-Phospho-D-ribosyl)glycinamide → ADP + N2-Formyl-N1-(5-phospho-D-ribosyl)glycinamide + H+ + Phosphate  (cytosol)
   Genes: k141_51_4
   Rhea 24829, 24830; KEGG R06974; MetaNetX MNXR100042

16. Aspartate carbamoyltransferase, EC 2.1.3.2
   L-Aspartate + Carbamoyl phosphate → N-Carbamoyl-L-aspartate + H+ + Phosphate  (cytosol)
   Genes: k141_35_52 or k141_49_19
   Rhea 20013, 20014; KEGG R01397; MetaNetX MNXR96080

17. Dihydroorotase, EC 3.5.2.3
   (S)-Dihydroorotate + H2O ⇌ N-Carbamoyl-L-aspartate + H+  (cytosol)
   Genes: k141_35_50 or k141_35_52
   Rhea 24296, 24297; KEGG R01993; MetaNetX MNXR97428

18. CTP synthase (glutamine), EC 6.3.4.2
   ATP + L-Glutamine + H2O + UTP → ADP + CTP + L-Glutamate + 2 H+ + Phosphate  (cytosol)
   Genes: k141_35_105
   Rhea 26426, 26427; KEGG R00573; MetaNetX MNXR96945

19. Dihydoorotic acid dehydrogenase (quinone8)
   (S)-Dihydroorotate + Ubiquinone-8 → Orotate + Ubiquinol-8  (cytosol)
   Genes: k141_35_47 or k141_36_1
   Rhea 28687, 28688; MetaNetX MNXR97418

20. Dihydroorotic acid (menaquinone-8)
   (S)-Dihydroorotate + Menaquinone 8 → Menaquinol 8 + Orotate  (cytosol)
   Genes: k141_35_47 or k141_36_1 or (k141_35_47 and k141_35_48)
   Rhea 29199, 29200; MetaNetX MNXR97421

21. Dihydoorotic acid dehydrogenase  irreversible, EC 1.3.99.11
   (S)-Dihydroorotate + O2 → Hydrogen peroxide + Orotate  (cytosol)
   Genes: k141_35_47
   Rhea 15441, 15442; MetaNetX MNXR97426

22. IMP dehydrogenase, EC 1.1.1.205
   H2O + IMP + NAD+ → H+ + NADH + Xanthosine 5'-phosphate  (cytosol)
   Genes: k141_35_35 or k141_51_78 or (k141_35_35 and k141_51_78)
   Rhea 11708, 11709; KEGG R01130; MetaNetX MNXR100830

23. GMP synthase, EC 6.3.5.2
   ATP + Ammonium + Xanthosine 5'-phosphate → AMP + GMP + 2 H+ + Diphosphate  (cytosol)
   Genes: k141_35_129 or k141_51_316
   Rhea 18301, 18302; KEGG R01230; MetaNetX MNXR100383

24. Guanylate kinase  GMPdATP, EC 2.7.4.8
   DATP + GMP ⇌ DADP + GDP  (cytosol)
   Genes: k141_49_17
   MetaNetX MNXR100145

25. GMP synthase, EC 6.3.5.2
   ATP + L-Glutamine + H2O + Xanthosine 5'-phosphate → AMP + L-Glutamate + GMP + 2 H+ + Diphosphate  (cytosol)
   Genes: k141_35_129 or k141_51_316
   Rhea 11680, 11681; KEGG R01231; MetaNetX MNXR100384

26. Orotidine-5'-phosphate decarboxylase, EC 4.1.1.23
   H+ + Orotidine 5'-phosphate → CO2 + UMP  (cytosol)
   Genes: k141_35_46 or k141_35_49 or k141_49_18
   Rhea 11596, 11597; KEGG R00965; MetaNetX MNXR102190

27. Phosphoribosylaminoimidazolesuccinocarboxamide synthase, EC 6.3.2.6
   5-amino-1-(5-phospho-D-ribosyl)imidazole-4-carboxylate + L-Aspartate + ATP → (S)-2-[5-Amino-1-(5-phospho-D-ribosyl)imidazole-4-carboxamido]succinate + ADP + H+ + Phosphate  (cytosol)
   Genes: k141_51_5
   Rhea 22628, 22629; KEGG R04591; MetaNetX MNXR108987

28. YUMP synthetase
   Alpha-D-Ribose 5-phosphate + Uracil ⇌ H2O + Pseudouridine 5 phosphate  (cytosol)
   Genes: k141_21_2 or k141_51_174 or k141_51_52 or (k141_21_2 and k141_46_68)
   MetaNetX MNXR103310

Subsystem: Purine and Pyrimidine Biosynthesis